Pathway: Caprolactam degradation - Mycobacterium avium subsp. paratuberculosis E93
KEGG pathway mavu00930
Organism: Mycobacterium avium subsp. paratuberculosis E93 (Prokaryotes > Bacteria > Actinomycetota > Mycobacterium)
The steps and any description are KEGG's general ones. This genome's genes are matched to them by orthology.
Class: Metabolism > Xenobiotics biodegradation and metabolism

[Reactions]
  Cyclohexanone => epsilon-Caprolactone. Cyclohexanone + Oxygen + NADPH + H+ <=> epsilon-Caprolactone + NADP+ + H2O (R02231, EC 1.14.13.22). Catalysed by cyclohexanone monooxygenase: RE97_00845, RE97_01270.
  epsilon-Caprolactone => 6-Hydroxyhexanoic acid. epsilon-Caprolactone + H2O <=> 6-Hydroxyhexanoic acid (R03751, EC 3.1.1.83). Catalysed by epsilon-lactone hydrolase: RE97_08115.
  Adipyl-CoA => 5-Carboxy-2-pentenoyl-CoA. Adipyl-CoA + FAD <=> 5-Carboxy-2-pentenoyl-CoA + FADH2 (R06943, EC 1.3.99.-). Catalysed by acyl-CoA dehydrogenase: RE97_07010.
  5-Carboxy-2-pentenoyl-CoA => (3S)-3-Hydroxyadipyl-CoA. 5-Carboxy-2-pentenoyl-CoA + H2O <=> (3S)-3-Hydroxyadipyl-CoA (R06942, EC 4.2.1.17). Catalysed by enoyl-CoA hydratase: RE97_14095, RE97_07540, RE97_13200, RE97_03470; 3-hydroxyacyl-CoA dehydrogenase / enoyl-CoA hydratase / 3-hydroxybutyryl-CoA epimerase: RE97_10560, RE97_15245.
  (3S)-3-Hydroxyadipyl-CoA => 3-Oxoadipyl-CoA. (3S)-3-Hydroxyadipyl-CoA + NAD+ <=> 3-Oxoadipyl-CoA + NADH + H+ (R06941, EC 1.1.1.35). Catalysed by 3-hydroxyacyl-CoA dehydrogenase / enoyl-CoA hydratase / 3-hydroxybutyryl-CoA epimerase: RE97_10560, RE97_15245.
  Cyclohexane => Cyclohexanol. Cyclohexane + Oxygen + NADH + H+ <=> Cyclohexanol + NAD+ + H2O (R06945, EC 1.14.15.3). Catalysed by alkane 1-monooxygenase: RE97_02005.

[Compounds on the reference map, across all species]
Cyclohexanone; Cyclohexylamine; Cyclohexanol; 2-Hydroxycyclohexan-1-one; N-(6-Aminohexanoyl)-6-aminohexanoate; epsilon-Caprolactone; 3-Oxoadipyl-CoA; 6-Aminohexanoate; Cyclohexylsulfamate; 6-Hydroxyhexan-6-olide; trans-1,2-Cyclohexanediol; 1,8-Diazacyclotetradecane-2,9-dione; Adipate semialdehyde; 6-Hydroxyhexanoic acid; Adipate; Cyclohexane-1,2-dione; epsilon-Caprolactam; Cyclohexane; N-Cyclohexylformamide; Cyclohexyl isocyanide; cis-1,2-Cyclohexanediol; Adipyl-CoA; 5-Carboxy-2-pentenoyl-CoA; (3S)-3-Hydroxyadipyl-CoA; [N-(6-Aminohexanoyl)]n; 6-Aminohexanoate cyclic oligomer

[Related pathways]
  Benzoate degradation
